Path2Models BMID000000140350: Novobiocin biosynthesis
Organism: Clavibacter michiganensis subsp. michiganensis (strain NCPPB 382)
2 reactions and 4 genes.
The model assigns no subsystems; reactions are grouped by the KEGG pathway of their KEGG reaction, so a group may be only a fragment of its pathway. Arrows are two-way because the pipeline did not curate directions.

reaction | equation | compartment | EC | gene rule | PMID
L-tyrosine:2-oxoglutarate aminotransferase | 2-oxoglutarate + L-tyrosine zwitterion <-> 3-(4-hydroxyphenyl)pyruvate + L-glutamate | intracellular | 2.6.1.1, 2.6.1.5, 2.6.1.57, 2.6.1.9 | CMM_2790 or CMM_1509 or CMM_2945 | -
Prephenate:NAD+ oxidoreductase(decarboxylating) | prephenate + NAD(+) <-> NADH(2-) + CO(2) + 3-(4-hydroxyphenyl)pyruvate | intracellular | 1.3.1.12, 1.3.1.43, 1.3.1.52 | CMM_1976 | -